Cardiolipin Biosynthesis CL(14:0/18:0/18:0/18:0) (PW009231)

Organism: Saccharomyces cerevisiae S288C
Source: YMDB

Proteins:
Probable 1-acyl-sn-glycerol-3-phosphate acyltransferase (SLC1, YDL052C, P33333); Glycerol-3-phosphate O-acyltransferase 1 (GPT1, YBL011W, P32784); Glycerol-3-phosphate O-acyltransferase 2 (GPT2, YKR067W, P36148); Lysophospholipid acyltransferase (ALE1, YOR175C, Q08548); CDP-diacylglycerol--glycerol-3-phosphate 3-phosphatidyltransferase (PGS1, YCL004W, P25578); Phosphatidate cytidylyltransferase (CDS1, YBR029C, P38221); Cardiolipin synthase (CRD1, YDL142C, Q07560); Lipase 5 (TGL5, YOR081C, Q12043); Lipase 4 (TGL4, YKR089C, P36165); Phosphatidylglycerophosphatase GEP4, mitochondrial (GEP4, YHR100C, P38812); Taz1p (N1NWI7); Cld1p (N1P9W4); Mitochondrial distribution and morphology protein 35 (MDM35, YKL053C-A, O60200); Mitochondrial distribution and morphology protein 10 (MDM10, YAL010C, P18409); Maintenance of mitochondrial morphology protein 1 (MMM1, YLL006W, P41800); Mitochondrial distribution and morphology protein 34 (MDM34, YGL219C, P53083); Phosphatidate cytidylyltransferase, mitochondrial (TAM41, YGR046W, P53230); Protein UPS1, mitochondrial (UPS1, YLR193C, Q05776); Lysophosphatidic acid:oleoyl-CoA acyltransferase 1 (LOA1, YPR139C, Q06508); Mitochondrial distribution and morphology protein 12 (MDM12, YOL009C, Q92328)

Metabolites:
Coenzyme A; Glycerol 3-phosphate; Pyrophosphate; LPA(16:0/0:0); Cytidine triphosphate; Palmityl-CoA; Dihydroxyacetone phosphate; Cytidine monophosphate; NADPH; NADP; hexadec-2-enoyl-CoA; palmitoyl-CoA; hydron; water; phosphate; PA(16:0/16:1(9Z)); CL(14:0/18:0/18:0/18:0); 1-MLCL(0:0/18:0/18:0/18:0); 2-MLCL(18:0/18:0/18:0/0:0); CDP-DG(14:0/18:0); CDP-DG(18:0/18:0); PA(14:0/18:0); PGP(14:0/18:0); PG(14:0/18:0); Glycerone phosphate

Reactions of these enzymes among the pathway's metabolites:
1. PA(14:0/18:0) + Hydrogen Ion + Cytidine triphosphate => Pyrophosphate + CDP-DG(14:0/18:0); enzyme: Phosphatidate cytidylyltransferase (CDS1), Phosphatidate cytidylyltransferase, mitochondrial (TAM41)
2. CDP-DG(14:0/18:0) + Glycerol 3-phosphate => PGP(14:0/18:0) + Hydrogen Ion + Cytidine monophosphate; enzyme: CDP-diacylglycerol--glycerol-3-phosphate 3-phosphatidyltransferase (PGS1)
3. PGP(14:0/18:0) + Water => Phosphate + PG(14:0/18:0); enzyme: Phosphatidylglycerophosphatase GEP4, mitochondrial (GEP4)
4. PG(14:0/18:0) + CDP-DG(18:0/18:0) => Cytidine monophosphate + Hydrogen Ion + CL(14:0/18:0/18:0/18:0); enzyme: Cardiolipin synthase (CRD1)
5. CL(14:0/18:0/18:0/18:0) => 1-MLCL(0:0/18:0/18:0/18:0); enzyme: Cld1p (N1P9W4)
6. 2-MLCL(18:0/18:0/18:0/0:0) => CL(14:0/18:0/18:0/18:0); enzyme: Taz1p (N1NWI7)